Pathway: Lipopolysaccharide biosynthesis - Serratia sp. HRI
KEGG pathway serh00540
Organism: Serratia sp. HRI (Prokaryotes > Bacteria > Enterobacteria > Serratia)
The steps and any description are KEGG's general ones. This genome's genes are matched to them by orthology.
Only part of this genome's gene assignments is listed here.
Class: Metabolism > Glycan biosynthesis and metabolism

KDO2-lipid A biosynthesis, Raetz pathway, LpxL-LpxM type (module M00060, complete in this genome)
(1) UDP-N-acetyl-alpha-D-glucosamine => UDP-3-O-(3-hydroxytetradecanoyl)-N-acetylglucosamine. (3R)-3-Hydroxytetradecanoyl-[acyl-carrier protein] + UDP-N-acetyl-alpha-D-glucosamine <=> Acyl-carrier protein + UDP-3-O-(3-hydroxytetradecanoyl)-N-acetylglucosamine (R04567, EC 2.3.1.129). Catalysed by UDP-N-acetylglucosamine acyltransferase: lpxA (GF111_18035).
(2) UDP-3-O-(3-hydroxytetradecanoyl)-N-acetylglucosamine => UDP-3-O-(3-hydroxytetradecanoyl)-D-glucosamine. UDP-3-O-(3-hydroxytetradecanoyl)-N-acetylglucosamine + H2O <=> UDP-3-O-(3-hydroxytetradecanoyl)-D-glucosamine + Acetate (R04587, EC 3.5.1.108). Catalysed by UDP-3-O-[3-hydroxymyristoyl] N-acetylglucosamine deacetylase: lpxC (GF111_09235).
(3) UDP-3-O-(3-hydroxytetradecanoyl)-D-glucosamine => UDP-2,3-bis(3-hydroxytetradecanoyl)glucosamine. UDP-3-O-(3-hydroxytetradecanoyl)-D-glucosamine + (3R)-3-Hydroxytetradecanoyl-[acyl-carrier protein] <=> UDP-2,3-bis(3-hydroxytetradecanoyl)glucosamine + Acyl-carrier protein (R04550, EC 2.3.1.191). Catalysed by UDP-3-O-[3-hydroxymyristoyl] glucosamine N-acyltransferase: lpxD (GF111_18025).
(4) UDP-2,3-bis(3-hydroxytetradecanoyl)glucosamine => Lipid X. UDP-2,3-bis(3-hydroxytetradecanoyl)glucosamine + H2O <=> UMP + Lipid X (R04549, EC 3.6.1.54). Catalysed by UDP-2,3-diacylglucosamine hydrolase: GF111_07320.
(5) UDP-2,3-bis(3-hydroxytetradecanoyl)glucosamine + Lipid X => Lipid A disaccharide. UDP-2,3-bis(3-hydroxytetradecanoyl)glucosamine + Lipid X <=> UDP + Lipid A disaccharide (R04606, EC 2.4.1.182). Catalysed by lipid-A-disaccharide synthase: lpxB (GF111_18040).
(6) Lipid A disaccharide => 2,3,2'3'-Tetrakis(3-hydroxytetradecanoyl)-D-glucosaminyl-1,6-beta-D-glucosamine 1,4'-bisphosphate. ATP + Lipid A disaccharide <=> ADP + 2,3,2'3'-Tetrakis(3-hydroxytetradecanoyl)-D-glucosaminyl-1,6-beta-D-glucosamine 1,4'-bisphosphate (R04657, EC 2.7.1.130). Catalysed by tetraacyldisaccharide 4'-kinase: lpxK (GF111_03850).
(7) 2,3,2'3'-Tetrakis(3-hydroxytetradecanoyl)-D-glucosaminyl-1,6-beta-D-glucosamine 1,4'-bisphosphate => 3-Deoxy-D-manno-octulosonyl-lipid IV(A). 2,3,2'3'-Tetrakis(3-hydroxytetradecanoyl)-D-glucosaminyl-1,6-beta-D-glucosamine 1,4'-bisphosphate + CMP-3-deoxy-D-manno-octulosonate <=> 3-Deoxy-D-manno-octulosonyl-lipid IV(A) + CMP (R04658, EC 2.4.99.12). Catalysed by 3-deoxy-D-manno-octulosonic-acid transferase: waaA (GF111_13315).
(8) 3-Deoxy-D-manno-octulosonyl-lipid IV(A) => KDO2-lipid IVA. 3-Deoxy-D-manno-octulosonyl-lipid IV(A) + CMP-3-deoxy-D-manno-octulosonate <=> KDO2-lipid IVA + CMP (R05074, EC 2.4.99.13). Catalysed by 3-deoxy-D-manno-octulosonic-acid transferase: waaA.
(9) KDO2-lipid IVA => Lauroyl-KDO2-lipid IV(A). Dodecanoyl-[acyl-carrier protein] + KDO2-lipid IVA <=> Lauroyl-KDO2-lipid IV(A) + Acyl-carrier protein (R05146, EC 2.3.1.241). Catalysed by Kdo2-lipid IVA lauroyltransferase/acyltransferase: GF111_03125, GF111_22545.
(10) Lauroyl-KDO2-lipid IV(A) => KDO2-lipid A. Tetradecanoyl-[acp] + Lauroyl-KDO2-lipid IV(A) <=> KDO2-lipid A + Acyl-carrier protein (R05075, EC 2.3.1.243). Catalysed by lauroyl-Kdo2-lipid IVA myristoyltransferase: lpxM (GF111_24340).

Further reactions
1-Dephospho-KDO2-lipid A => 1-PEtN-KDO2-lipid A. Phosphatidylethanolamine + 1-Dephospho-KDO2-lipid A <=> Diacylglycerol + 1-PEtN-KDO2-lipid A (R12202, EC 2.7.8.43). Catalysed by lipid A ethanolaminephosphotransferase: eptA (GF111_01235).
Undecaprenyl phosphate alpha-L-Ara4N + 2,3,2'3'-Tetrakis(3-hydroxytetradecanoyl)-D-glucosaminyl-1,6-beta-D-glucosamine 1,4'-bisphosphate => Lipid IIA. Undecaprenyl phosphate alpha-L-Ara4N + 2,3,2'3'-Tetrakis(3-hydroxytetradecanoyl)-D-glucosaminyl-1,6-beta-D-glucosamine 1,4'-bisphosphate <=> Lipid IIA + di-trans,poly-cis-Undecaprenyl phosphate (R09773, EC 2.4.2.43). Catalysed by 4-amino-4-deoxy-L-arabinose transferase: arnT (GF111_01485).
Lipid IIA => Lipid IIB. Palmitoylphosphatidylcholine + Lipid IIA <=> 2-Acyl-sn-glycero-3-phosphocholine + Lipid IIB (R12206, EC 2.3.1.251). Catalysed by lipid IVA palmitoyltransferase: pagP (GF111_08245).
2,3,2'3'-Tetrakis(3-hydroxytetradecanoyl)-D-glucosaminyl-1,6-beta-D-glucosamine 1,4'-bisphosphate => Lipid IVB. Palmitoylphosphatidylcholine + 2,3,2'3'-Tetrakis(3-hydroxytetradecanoyl)-D-glucosaminyl-1,6-beta-D-glucosamine 1,4'-bisphosphate <=> 2-Acyl-sn-glycero-3-phosphocholine + Lipid IVB (R12187, EC 2.3.1.251). Catalysed by lipid IVA palmitoyltransferase: pagP.
Undecaprenyl phosphate alpha-L-Ara4N + Lipid IVB => Lipid IIB. Undecaprenyl phosphate alpha-L-Ara4N + Lipid IVB <=> Lipid IIB + di-trans,poly-cis-Undecaprenyl phosphate (R12207, EC 2.4.2.43). Catalysed by 4-amino-4-deoxy-L-arabinose transferase: arnT.
Deacyl-lipid IVA => Deacyl-lipid IVB. Palmitoylphosphatidylcholine + Deacyl-lipid IVA <=> 2-Acyl-sn-glycero-3-phosphocholine + Deacyl-lipid IVB (R12200, EC 2.3.1.251). Catalysed by lipid IVA palmitoyltransferase: pagP.
KDO2-lipid IVA => (9Z)-Hexadec-9-enoyl-KDO2-lipid IV(A). Hexadecenoyl-[acyl-carrier protein] + KDO2-lipid IVA <=> (9Z)-Hexadec-9-enoyl-KDO2-lipid IV(A) + Acyl-carrier protein (R10906, EC 2.3.1.242). Catalysed by KDO2-lipid IV(A) palmitoleoyltransferase: lpxP (GF111_15360).
(9Z)-Hexadec-9-enoyl-KDO2-lipid IV(A) => Palmitoleoyl-myristoyl-KDO2-lipid A. Tetradecanoyl-[acp] + (9Z)-Hexadec-9-enoyl-KDO2-lipid IV(A) <=> Palmitoleoyl-myristoyl-KDO2-lipid A + Acyl-carrier protein (R12197, EC 2.3.1.243). Catalysed by lauroyl-Kdo2-lipid IVA myristoyltransferase: lpxM.
Undecaprenyl phosphate alpha-L-Ara4N + KDO2-lipid A => alpha-Kdo-(2->4)-alpha-Kdo-(2->6)-[4-P-L-Ara4N]-lipid A. KDO2-lipid A + Undecaprenyl phosphate alpha-L-Ara4N <=> alpha-Kdo-(2->4)-alpha-Kdo-(2->6)-[4-P-L-Ara4N]-lipid A + di-trans,poly-cis-Undecaprenyl phosphate (R09781, EC 2.4.2.43). Catalysed by 4-amino-4-deoxy-L-arabinose transferase: arnT.
KDO2-lipid A => KDO2-lipid A 1-diphosphate. di-trans,poly-cis-Undecaprenyl diphosphate + KDO2-lipid A <=> di-trans,poly-cis-Undecaprenyl phosphate + KDO2-lipid A 1-diphosphate (R11186, EC 2.7.4.29). Catalysed by Kdo2-lipid A phosphotransferase: GF111_21250.
KDO2-lipid A => PEtN-KDO2-lipid A. Phosphatidylethanolamine + KDO2-lipid A <=> 1,2-Diacyl-sn-glycerol + PEtN-KDO2-lipid A (R11204, EC 2.7.8.42). Catalysed by KDO II ethanolaminephosphotransferase: eptB (GF111_12335).
KDO2-lipid A => KDO2-lipid A 1-(2-aminoethyl diphosphate). Phosphatidylethanolamine + KDO2-lipid A <=> Diacylglycerol + KDO2-lipid A 1-(2-aminoethyl diphosphate) (R11555, EC 2.7.8.43). Catalysed by lipid A ethanolaminephosphotransferase: eptA.
KDO2-lipid A 1-(2-aminoethyl diphosphate) => KDO2-lipid A 1,4'-bis(2-aminoethyl diphosphate). Phosphatidylethanolamine + KDO2-lipid A 1-(2-aminoethyl diphosphate) <=> Diacylglycerol + KDO2-lipid A 1,4'-bis(2-aminoethyl diphosphate) (R11557, EC 2.7.8.43). Catalysed by lipid A ethanolaminephosphotransferase: eptA.
KDO2-lipid A => (S)-2-Hydroxymyristate-modified lipid A. KDO2-lipid A + 2-Oxoglutarate + Oxygen <=> (S)-2-Hydroxymyristate-modified lipid A + Succinate + CO2 (R12210, EC 1.14.11.-). Catalysed by beta-hydroxylase: lpxO (GF111_15365), lpxO (GF111_23650).
KDO2-lipid A => C16-KDO2-lipid A. Palmitoylphosphatidylcholine + KDO2-lipid A <=> 2-Acyl-sn-glycero-3-phosphocholine + C16-KDO2-lipid A (R12211, EC 2.3.1.251). Catalysed by lipid IVA palmitoyltransferase: pagP.
Octadecanoyl-[acyl-carrier protein] + H. pylori KDO2-lipid IVA <=> Stearoyl-KDO2-lipid IVA + Acyl-carrier protein (R12193, EC 2.3.1.-). Catalysed by Kdo2-lipid IVA lauroyltransferase/acyltransferase: GF111_03125, GF111_22545.
3-Deoxy-D-manno-octulosonyl-lipid IV(A) + CMP-3-deoxy-D-manno-octulosonate <=> Di[3-deoxy-D-manno-octulosonyl]-lipid IV(A) + CMP (R06285, EC 2.4.99.13). Catalysed by 3-deoxy-D-manno-octulosonic-acid transferase: waaA.

Other genes on the map
GF111_04645: glycosyltransferase [K02840; EC 2.4.1.-]
rfaC (GF111_13365): (GenBank) lipopolysaccharide heptosyltransferase RfaC [K02841; EC 2.4.99.23]
rfaF (GF111_13370): (GenBank) ADP-heptose--LPS heptosyltransferase RfaF [K02843; EC 2.4.99.24]
GF111_13355: O-antigen ligase family protein [K02847; EC 2.4.99.26]
rfaQ (GF111_13335): (GenBank) putative lipopolysaccharide heptosyltransferase III [K02849; EC 2.4.99.25]

Modules complete in this genome
KDO2-lipid A biosynthesis, Raetz pathway, LpxL-LpxM type (M00060)
